One subsystem of B_wexlerae (DriesClose/Validation-PaRMMoSaHN), a genome-scale metabolic model of an organism or community that the file does not name: 30 reactions and 2 genes.

1. hydrogen-peroxide:hydrogen-peroxide oxidoreductase, EC 1.11.1.6, 1.11.1.21
   2 H2O2 -> 2 H2O + O2  (cytosol)
   Genes: KMAKEL_02865

2. 2,5-dioxopentanoate:NADP+ 5-oxidoreductase, EC 1.2.1.3, 1.1.1.70
   H2O + NADP + 2,5-Dioxopentanoate <-> 2 H+ + 2-Oxoglutarate + NADPH  (cytosol)
   Genes: KMAKEL_18435

3. methanol:hydrogen-peroxide oxidoreductase, EC 1.11.1.6, 1.11.1.21
   H2O2 + Methanol -> 2 H2O + Formaldehyde  (cytosol)
   Genes: KMAKEL_02865

4. Acetaldehyde:NAD+ oxidoreductase, EC 1.2.1.3, 1.1.1.70
   H2O + NAD + Acetaldehyde -> 2 H+ + NADH + Acetate  (cytosol)
   Genes: KMAKEL_18435

5. Acetate:CoA ligase (AMP-forming), EC 6.2.1.1
   ATP + CoA + Acetate -> PPi + H+ + AMP + Acetyl-CoA  (cytosol)

6. ATP:acetate adenylyltransferase, EC 6.2.1.1
   ATP + Acetate -> PPi + Acetyl adenylate  (cytosol)

7. acetyl adenylate:CoA acetyltransferase, EC 6.2.1.1
   CoA + Acetyl adenylate -> H+ + AMP + Acetyl-CoA  (cytosol)

8. 3-aminopropanal:NAD+ oxidoreductase, EC 1.2.1.3, 1.1.1.70
   2 H+ + NADH + beta-Alanine <-> H2O + NAD + 3-Aminopropanal  (cytosol)
   Genes: KMAKEL_18435

9. D-Glyceraldehyde:NAD+ oxidoreductase, EC 1.2.1.3, 1.1.1.70
   H2O + NAD + D-Glyceraldehyde -> 2 H+ + NADH + Glycerate  (cytosol)
   Genes: KMAKEL_18435

10. 4-Aminobutyraldehyde:NAD+ oxidoreductase, EC 1.2.1.3, 1.1.1.70
   H2O + NADP + 4-Aminobutanal -> 2 H+ + NADPH + GABA  (cytosol)
   Genes: KMAKEL_18435

11. 4-aminobutanal:NAD+ 1-oxidoreductase, EC 1.2.1.3, 1.1.1.70
   H2O + NAD + 4-Aminobutanal -> 2 H+ + NADH + GABA  (cytosol)
   Genes: KMAKEL_18435

12. Indole-3-acetaldehyde:NAD+ oxidoreductase, EC 1.2.1.3, 1.1.1.70
   H2O + NAD + Indoleacetaldehyde <-> 2 H+ + NADH + Indoleacetate  (cytosol)
   Genes: KMAKEL_18435

13. 2-Propyn-1-al:NAD+ oxidoreductase, EC 1.2.1.3, 1.1.1.70
   H2O + NAD + 2-Propyn-1-al <-> 2 H+ + NADH + Propynoate  (cytosol)
   Genes: KMAKEL_18435

14. D-Glucuronolactone:NAD+ oxidoreductase, EC 1.2.1.3, 1.1.1.70
   2 H2O + NAD + Glucurone -> 3 H+ + NADH + D-Glucarate  (cytosol)
   Genes: KMAKEL_18435

15. 4-Trimethylammoniobutanal:NAD+ 1-oxidoreductase, EC 1.2.1.3, 1.1.1.70
   H2O + NAD + 4-Trimethylammoniobutanal <-> 2 H+ + NADH + gamma-butyrobetaine  (cytosol)
   Genes: KMAKEL_18435

16. 3,4-Dihydroxyphenylacetaldehyde:NAD+ oxidoreductase, EC 1.2.1.3, 1.1.1.70
   H2O + NAD + Protocatechuatealdehyde <-> 2 H+ + NADH + Homoprotocatechuate  (cytosol)
   Genes: KMAKEL_18435

17. (S)-Methylmalonate semialdehyde:NAD+ oxidoreductase, EC 1.2.1.3, 1.1.1.70
   H2O + NAD + 3-Oxo-2-methylpropanoate <-> 2 H+ + NADH + Methylmalonate  (cytosol)
   Genes: KMAKEL_18435

18. Imidazole acetaldehyde:NAD+ oxidoreductase, EC 1.2.1.3, 1.1.1.70
   H2O + NAD + Imidazole acetaldehyde <-> 2 H+ + NADH + 4-Imidazoleacetate  (cytosol)
   Genes: KMAKEL_18435

19. 3alpha,7alpha-Dihydroxy-5beta-cholestan-26-al:NAD+ oxidoreductase, EC 1.2.1.3, 1.1.1.70
   H2O + NAD + 3alpha,7alpha-Dihydroxy-5beta-cholestan-26-al <-> 2 H+ + NADH + 3alpha,7alpha-Dihydroxy-5beta-cholestanate  (cytosol)
   Genes: KMAKEL_18435

20. 3,4-Dihydroxymandelaldehyde:NAD+ oxidoreductase, EC 1.2.1.3, 1.1.1.70
   H2O + NAD + 3,4-Dihydroxymandelaldehyde <-> 2 H+ + NADH + Dihydroxymandelic acid  (cytosol)
   Genes: KMAKEL_18435

21. 3-Methoxy-4-hydroxyphenylglycolaldehyde:NAD+ oxidoreductase, EC 1.2.1.3, 1.1.1.70
   H2O + NAD + 3-Methoxy-4-hydroxyphenylglycolaldehyde <-> 2 H+ + NADH + Vanillylmandelic acid  (cytosol)
   Genes: KMAKEL_18435

22. 5-Hydroxyindoleacetaldehyde:NAD+ oxidoreductase, EC 1.2.1.3, 1.1.1.70
   H2O + NAD + 5-Hydroxyindoleacetaldehyde <-> 2 H+ + NADH + 5-Hydroxyindoleacetate  (cytosol)
   Genes: KMAKEL_18435

23. N4-Acetylaminobutanal:NAD+ oxidoreductase, EC 1.2.1.3, 1.1.1.70
   H2O + NAD + N4-Acetylaminobutanal <-> 2 H+ + NADH + 4-Acetamidobutanoate  (cytosol)
   Genes: KMAKEL_18435

24. Chloroacetaldehyde:NAD+ oxidoreductase, EC 1.2.1.3, 1.1.1.70
   H2O + NAD + 2-Chloroethanal <-> 2 H+ + NADH + Chloroacetic acid  (cytosol)
   Genes: KMAKEL_18435

25. Aldehyde:NAD+ oxidoreductase, EC 1.2.1.3, 1.1.1.70
   H2O + NAD + Perillaldehyde <-> 2 H+ + NADH + Perillic acid  (cytosol)
   Genes: KMAKEL_18435

26. 1-octanal dehydrogenase (NAD+), EC 1.2.1.3, 1.1.1.70
   H2O + NAD + octanal <-> 2 H+ + NADH + octanoate  (cytosol)
   Genes: KMAKEL_18435

27. fatty aldehyde dehydrogenase, EC 1.2.1.3, 1.1.1.70
   H2O + NAD + 1-Octanal <-> 2 H+ + NADH + octanoate  (cytosol)
   Genes: KMAKEL_18435

28. Hydorogen-peroxide:hydrogen-peroxide oxidoreductase, EC 1.11.1.6, 1.11.1.21
   4 O2 + 2 3-Hydroxyanthranilate -> 2 H+ + 2 H2O2 + 2 O2- + Cinnavalininate  (cytosol)
   Genes: KMAKEL_02865

29. aldehyde dehydrogenase, putative / antiquitin, putative, EC 1.2.1.3, 1.1.1.70
   H2O + NADP + Acetaldehyde -> 2 H+ + NADPH + Acetate  (cytosol)
   Genes: KMAKEL_18435

30. 3-Butyn-1-al:NAD+ oxidoreductase, EC 1.2.1.3, 1.1.1.70
   H2O + NAD + 3-Butyn-1-al <-> 2 H+ + NADH + 3-Butynoate  (cytosol)
   Genes: KMAKEL_18435

Genes: KMAKEL_02865, KMAKEL_18435

Subsystem: ethanol degradation IV